Pantothenate and CoA biosynthesis in Alteromonas macleodii (strain Balearic Sea AD45)
Subsystem of Path2Models BMID000000142323, a genome-scale metabolic model of Alteromonas macleodii (strain Balearic Sea AD45). It holds 19 reactions and 18 genes.
The model assigns no subsystems; reactions are grouped by the KEGG pathway of their KEGG reaction, so a group may be only a fragment of its pathway. Arrows are two-way because the pipeline did not curate directions.

1. pyruvate:pyruvate acetaldehydetransferase (decarboxylating), EC 2.2.1.6, 4.1.3.18
   H(+) + 2 pyruvate <=> CO(2) + 2-acetyllactate  (intracellular)
   Genes: AMBAS45_02230 or AMBAS45_02235 or AMBAS45_18180

2. 2,3-Dihydroxy-3-methylbutanoate:NADP+ oxidoreductase (isomerizing), EC 1.1.1.86
   H(+) + 2-acetyllactate + NADPH <=> NADP(+) + 2,3-dihydroxy-3-methylbutanoate  (intracellular)
   Genes: AMBAS45_19515

3. 2,3-Dihydroxy-3-methylbutanoate hydro-lyase, EC 4.2.1.9
   2,3-dihydroxy-3-methylbutanoate <=> H2O + 3-methyl-2-oxobutanoate  (intracellular)
   Genes: AMBAS45_19495

4. L-Valine:2-oxoglutarate aminotransferase, EC 2.6.1.42, 2.6.1.6
   3-methyl-2-oxobutanoate + L-glutamate <=> L-valine zwitterion + 2-oxoglutarate  (intracellular)
   Genes: AMBAS45_01615 or AMBAS45_05390 or AMBAS45_11225

5. 5,10-Methylenetetrahydrofolate:3-methyl-2-oxobutanoate hydroxymethyltransferase, EC 2.1.2.11
   (6R)-5,10-methylenetetrahydrofolate + H2O + 3-methyl-2-oxobutanoate <=> (6S)-5,6,7,8-tetrahydrofolate + 2-dehydropantoate  (intracellular)
   Genes: AMBAS45_17735

6. (R)-Pantoate:NADP+ 2-oxidoreductase, EC 1.1.1.169
   H(+) + NADPH + 2-dehydropantoate <=> NADP(+) + (R)-pantoate  (intracellular)
   Genes: AMBAS45_05680 or AMBAS45_06400

7. (R)-Pantoate:beta-alanine ligase (AMP-forming), EC 6.3.2.1
   H(+) + diphosphate(3-) + AMP + (R)-pantothenate <=> beta-alanine zwitterion + ATP + (R)-pantoate  (intracellular)
   Genes: AMBAS45_17740

8. L-aspartate 1-carboxy-lyase (beta-alanine-forming), EC 4.1.1.11, 4.1.1.15
   H(+) + L-aspartate(1-) <=> CO(2) + beta-alanine zwitterion  (intracellular)
   Genes: AMBAS45_17745

9. Pantothenate amidohydrolase, EC 3.5.1.22
   H2O + (R)-pantothenate <=> beta-alanine zwitterion + (R)-pantoate  (intracellular)
   Genes: AMBAS45_17740

10. N-[(R)-4'-Phosphopantothenoyl]-L-cysteine carboxy-lyase, EC 4.1.1.36
   H(+) + N-[(R)-4-phosphonatopantothenoyl]-L-cysteinate <=> CO(2) + D-pantetheine 4'-phosphate  (intracellular)
   Genes: AMBAS45_00230

11. ATP:pantothenate 4'-phosphotransferase, EC 2.7.1.33, 2.7.1.34
   H(+) + D-pantetheine 4'-phosphate + ADP <=> pantetheine + ATP  (intracellular)
   Genes: AMBAS45_17005

12. ATP:pantetheine-4'-phosphate adenylyltransferase, EC 2.7.7.3
   H(+) + ATP + D-pantetheine 4'-phosphate <=> diphosphate(3-) + 3'-dephospho-CoA(2-)  (intracellular)
   Genes: AMBAS45_00280

13. ATP:dephospho-CoA 3'-phosphotransferase, EC 2.7.1.24
   H(+) + CoA + ADP <=> ATP + 3'-dephospho-CoA(2-)  (intracellular)
   Genes: AMBAS45_14590

14. Dephospho-CoA nucleotidohydrolase, EC 3.6.1.9
   H2O + 3'-dephospho-CoA(2-) <=> 2 H(+) + AMP + D-pantetheine 4'-phosphate  (intracellular)
   Genes: AMBAS45_00280

15. (R)-4'-Phosphopantothenate:L-cysteine ligase, EC 6.3.2.5
   H(+) + diphosphate(3-) + AMP + N-[(R)-4-phosphonatopantothenoyl]-L-cysteinate <=> ATP + (R)-4'-phosphopantothenate + L-cysteine zwitterion  (intracellular)
   Genes: AMBAS45_00230

16. (R)-4'-Phosphopantothenate:L-cysteine ligase, EC 6.3.2.5
   (R)-4'-phosphopantothenate + L-cysteine zwitterion + CTP(3-) <=> H(+) + diphosphate(3-) + CMP + N-[(R)-4-phosphonatopantothenoyl]-L-cysteinate  (intracellular)
   Genes: AMBAS45_00230

17. ATP:pantothenate 4'-phosphotransferase, EC 2.7.1.33
   H(+) + N-[(R)-4-phosphonatopantothenoyl]-L-cysteinate + ADP <=> ATP + N-[(R)-pantothenoyl]-L-cysteinate  (intracellular)
   Genes: AMBAS45_17005

18. ATP:pantothenate 4'-phosphotransferase, EC 2.7.1.33
   H(+) + (R)-4'-phosphopantothenate + ADP <=> ATP + (R)-pantothenate  (intracellular)
   Genes: AMBAS45_17005

19. CoA:apo-[acyl-carrier-protein] pantetheinephosphotransferase, EC 2.7.8.-, 2.7.8.7
   CoA + apo-[acyl-carrier protein] <=> adenosine 3',5'-bisphosphate + holo-[acyl-carrier protein]  (intracellular)
   Genes: AMBAS45_03490